A KEGG organism pathway
Organism: Mycobacterium tuberculosis CCDC5180 (Prokaryotes > Bacteria > Actinomycetota > Mycobacterium)
Projected from a reference pathway through KEGG orthologs, so not all of it need apply to this organism.

[Reaction sequence 1]
(1) alpha-D-Galactose => alpha-D-Galactose 1-phosphate. ATP + alpha-D-Galactose <=> ADP + alpha-D-Galactose 1-phosphate (R01092, EC 2.7.1.6). Catalysed by galactokinase: CCDC5180_0571.
(2) alpha-D-Galactose 1-phosphate <=> UDP-alpha-D-galactose. UDP-glucose + alpha-D-Galactose 1-phosphate <=> D-Glucose 1-phosphate + UDP-alpha-D-galactose (R00955, EC 2.7.7.12). Catalysed by UDPglucose--hexose-1-phosphate uridylyltransferase: CCDC5180_0569.

[Reaction sequence 2]
(1) UDP-glucose <=> UDP-alpha-D-galactose (R00291, EC 5.1.3.2). Catalysed by UDP-glucose 4-epimerase: CCDC5180_0464, CCDC5180_3321, CCDC5180_3164.
(2) UDP-alpha-D-galactose <=> UDP-alpha-D-galactofuranose (R00505, EC 5.4.99.9). Catalysed by UDP-galactopyranose mutase: CCDC5180_3487.

[Further reactions]
- D-Tagatose 6-phosphate <=> D-Tagatose 1,6-bisphosphate. D-Tagatose 6-phosphate + ATP <=> D-Tagatose 1,6-bisphosphate + ADP (R03236, EC 2.7.1.11). Catalysed by 6-phosphofructokinase 2: CCDC5180_1853; ATP-dependent phosphofructokinase / diphosphate-dependent phosphofructokinase: CCDC5180_2730.
- D-Tagatose 6-phosphate <=> D-Tagatose 1,6-bisphosphate. CTP + D-Tagatose 6-phosphate <=> CDP + D-Tagatose 1,6-bisphosphate (R03237, EC 2.7.1.11). Catalysed by 6-phosphofructokinase 2: CCDC5180_1853.
- D-Tagatose 6-phosphate <=> D-Tagatose 1,6-bisphosphate. UTP + D-Tagatose 6-phosphate <=> UDP + D-Tagatose 1,6-bisphosphate (R03238, EC 2.7.1.11). Catalysed by 6-phosphofructokinase 2: CCDC5180_1853.
- D-Tagatose 6-phosphate <=> D-Tagatose 1,6-bisphosphate. ITP + D-Tagatose 6-phosphate <=> IDP + D-Tagatose 1,6-bisphosphate (R03239, EC 2.7.1.11). Catalysed by 6-phosphofructokinase 2: CCDC5180_1853.
- alpha-D-Glucose <=> alpha-D-Glucose 6-phosphate. ATP + alpha-D-Glucose <=> ADP + alpha-D-Glucose 6-phosphate (R01786, EC 2.7.1.2). Catalysed by glucokinase: CCDC5180_0600.
- Sucrose => D-Glucose + D-Fructose. Sucrose + H2O <=> D-Fructose + D-Glucose (R00801, EC 3.2.1.20). Catalysed by alpha-glucosidase: CCDC5180_2252.
- D-Glucose 1-phosphate <=> UDP-glucose. UTP + D-Glucose 1-phosphate <=> Diphosphate + UDP-glucose (R00289, EC 2.7.7.9). Catalysed by UTP--glucose-1-phosphate uridylyltransferase: CCDC5180_0909.
- D-Glucose 1-phosphate <=> alpha-D-Glucose 6-phosphate (R00959, EC 5.4.2.2). Catalysed by phosphoglucomutase: CCDC5180_2789.

This pathway is Galactose metabolism - Mycobacterium tuberculosis CCDC5180.
KEGG pathway mtl00052
Class: Metabolism > Carbohydrate metabolism

[Modules complete in this genome]
- UDP-Gal biosynthesis, Gal => UDP-Gal (M00554)
- UDP-Galf biosynthesis, UDP-Glc => UDP-Galf (M01004)
